Degradation of aromatic compounds - Rhodocyclaceae bacterium Thauera-like
KEGG pathway rbh01220
Organism: Rhodocyclaceae bacterium Thauera-like (Prokaryotes > Bacteria > Betaproteobacteria > unclassified Rhodocyclaceae)
Genes are placed on KEGG's reference pathway by orthology. The organism may not use every step.
Class: Pathway map

Microorganisms are known to be capable of degrading diverse chemical substances including man-made chemicals in the environment that are mostly aromatic compounds. This diagram illustrates combination patterns of reaction modules for biodegradation of aromatic compounds, consisting of three main types of ring dihydroxylation modules, followed by meta- or ortho-cleavage modules, together with an optional preprocessing module for converting methyl group to carboxyl group on the aromatic ring.

Reactions
trans-3-Hydroxycinnamate => trans-2,3-Dihydroxycinnamate. trans-3-Hydroxycinnamate + Oxygen + NADH + H+ <=> trans-2,3-Dihydroxycinnamate + H2O + NAD+ (R06787, EC 1.14.13.127). Catalysed by 3-(3-hydroxy-phenyl)propionate hydroxylase: B4966_14540.
Phenol => 4-Hydroxybenzoate. 4-Hydroxybenzoate <=> Phenol + CO2 (R01238, EC 4.1.1.61). Catalysed by flavin prenyltransferase: B4966_13945.
3-(3-Hydroxyphenyl)propanoic acid => 3-(2,3-Dihydroxyphenyl)propanoate. 3-(3-Hydroxyphenyl)propanoic acid + Oxygen + NADH + H+ <=> 3-(2,3-Dihydroxyphenyl)propanoate + H2O + NAD+ (R06786, EC 1.14.13.127). Catalysed by 3-(3-hydroxy-phenyl)propionate hydroxylase: B4966_14540.
